One subsystem of Model Exported from COBRA Toolbox (emilpaulitz/PCM), a genome-scale metabolic model of Arabidopsis thaliana: 3 reactions and 8 genes.

1. NADPH:NAD+ oxidoreductase, EC 1.6.1.1, 1.6.1.2, 1.6.1.3
   NAD+ + NADPH <-> NADH + NADP+  (chloroplast)
   Rhea 11692, 11693; KEGG R00112; MetaNetX MNXR101898

2. NADP+ 2'-phosphohydrolase, EC 3.1.3.108
   H2O, water + NADP+ -> NAD+ + Orthophosphate  (chloroplast)
   Genes: GRMZM5G839422_T01.CDS or GRMZM2G110063_T01.CDS or GRMZM2G110063_T02.CDS
   Rhea 28050, 28051; KEGG R00118; MetaNetX MNXR101798
   Note: Evidence and GPR from Uniprot or BRENDA

3. ATP:NADH 2'-phosphotransferase, EC 2.7.1.86
   Adenosine 5-triphosphate + NADH -> NADPH + Adenosine 5-diphosphate + H+, proton  (chloroplast)
   Genes: Potri.001G256100 or Potri.009G051500 or Potri.T085300 or Potri.011G104400 or Potri.T085900
   Rhea 12260, 12261; KEGG R00105; MetaNetX MNXR106390
   Note: Evidence and GPR from Uniprot or BRENDA

Subsystem: MetaCyc:NAD(P)/NADPH interconversion